One subsystem of Lactobacillus plantarum strain RI-393 (Tjmoutinho/Lactobacillus), a genome-scale metabolic model of Lactiplantibacillus plantarum: 3 reactions and 5 genes.
The model file names no subsystems; reactions are grouped by the subsystem or pathway that their identifiers have in BiGG, VMH, KEGG or MetaCyc, so a group may be only a fragment of its pathway.

reaction | equation | compartment | EC | gene rule | PMID
4-hydroxy-5-phenyltetrahydro-1,3-oxazin-2-one:NAD+ oxidoreductase | NAD + 4-Hydroxy-5-phenyltetrahydro-1,3-oxazin-2-one <=> NADH + H+ + 5-Phenyl-1,3-oxazinane-2,4-dione | cytosol | 1.1.1.1 | 1590_._620_._peg_._123 or 1590_._620_._peg_._1433 or 1590_._620_._peg_._1870 or 1590_._620_._peg_._319 or 1590_._620_._peg_._3275 | -
alcophosphamide:NAD+ oxidoreductase | NADH + H+ + Aldophosphamide <=> NAD + Alcophosphamide | cytosol | 1.1.1.1 | 1590_._620_._peg_._123 or 1590_._620_._peg_._1433 or 1590_._620_._peg_._1870 or 1590_._620_._peg_._319 or 1590_._620_._peg_._3275 | -
2-phenyl-1,3-propanediol monocarbamate:NAD+ oxidoreductase | NAD + 2-Phenyl-1,3-propanediol monocarbamate <=> NADH + H+ + 3-Carbamoyl-2-phenylpropionaldehyde | cytosol | 1.1.1.1 | 1590_._620_._peg_._123 or 1590_._620_._peg_._1433 or 1590_._620_._peg_._1870 or 1590_._620_._peg_._319 or 1590_._620_._peg_._3275 | -

Genes: 1590_._620_._peg_._123, 1590_._620_._peg_._1433, 1590_._620_._peg_._1870, 1590_._620_._peg_._319, 1590_._620_._peg_._3275

Subsystem: Drug metabolism - cytochrome P450